Reactions with no subsystem in Listeria monocytogenes ATCC 19115
Subsystem of Listeria_monocytogenes_4b_F2365 (opencobra/cobratoolbox), a genome-scale metabolic model of Listeria monocytogenes ATCC 19115. It holds 1 reaction.

1. biomass205
   37.16 H2O + 0.0079397 NADP+ + 0.0079397 acyl carrier protein + 0.0079397 CoA + 0.0079397 Thiamine diphosphate + 0.0079397 S-Adenosyl-L-methionine + 41.2914 ATP + 0.0079397 NAD+ + 0.042403 GTP + 0.26101 L-glutamate(1-) + 0.26101 L-glutamine + 0.013437 dTTP + 0.026124 CTP + 0.013437 dATP + 0.013437 dCTP + 0.013437 dGTP + 0.0079397 Adenosylcobalamin + 0.14833 L-aspartate(1-) + 0.0079397 Putrescine + 0.0079397 10-Formyltetrahydrofolate + 0.0079397 5,6,7,8-Tetrahydrofolate + 0.26756 L-alanine + 0.40933 Glycine + 0.081948 L-histidine + 0.34746 L-leucine + 0.18684 L-threonine + 0.0079397 2-Demethylmenaquinone 8 + 0.0079397 Menaquinone 8 + 0.056954 L-cysteine + 0.1934 L-argininium(1+) + 0.14833 L-asparagine + 0.0079397 calcium(2+) + 0.0079397 potassium + 0.0085871 Phosphatidylglycerol (dioctadecanoyl, n-C18:0) + 0.0085871 cardiolipin (tetraoctadecanoyl, n-C18:0) + 0.0085871 Phosphatidylglycerol (14-methyl-hexadecanoyl, anteiso-C17) + 0.0085871 cardiolipin (14-methyl-hexadecanoyl, anteiso-C17) + 0.0085871 Phosphatidylglycerol (15-methyl-hexadecanoyl, iso-C17) + 0.0085871 cardiolipin (15-methyl-hexadecanoyl, iso-C17) + 0.0079397 Co2+ + 0.028225 UTP + 0.0079397 Ubiquinone-8 + 0.0079397 Cu2+ + 0.0079397 FAD + 0.3237 L-lysinium(1+) + 0.0079397 Fe2+ + 0.0079397 Protoheme + 0.0079397 Fe3+ + 0.21675 L-serine + 0.1135 L-methionine + 0.0079397 Reduced glutathione + 0.17619 L-phenylalanine + 0.16103 L-proline + 0.11104 L-tyrosine + 0.27043 L-isoleucine + 0.0018061 Undecaprenyl diphosphate + 0.0079397 5-Methyltetrahydrofolate + 0.0079397 magnesium + 0.0079397 Mn2+ + 0.0018061 Peptidoglycan polymer (n subunits) + 0.0079397 Pyridoxal 5'-phosphate + 0.0085871 phosphatidylethanolamine (dioctadecanoyl, n-C18:0) + 0.0085871 Phosphatidylethanolamine (14-methyl-hexadecanoyl, anteiso-C17) + 0.0085871 Phosphatidylethanolamine (15-methyl-hexadecanoyl, iso-C17) + 0.0079397 Riboflavin + 0.0079397 Siroheme + 0.0079397 sulfate + 0.0079397 Spermidine + 0.0018061 Stearoyllipoteichoic acid (n=24), linked, unsubstituted + 0.0018061 Anteisoheptadecanoyllipoteichoic acid (n=24), linked, unsubstituted + 0.0018061 Isoheptadecanoyllipoteichoic acid (n=24), linked, unsubstituted + 0.0018061 Stearoyllipoteichoic acid (n=24), linked, glucose substituted + 0.0018061 Anteisoheptadecanoyllipoteichoic acid (n=24), linked, glucose substituted + 0.0018061 Isoheptadecanoyllipoteichoic acid (n=24), linked, glucose substituted + 0.0018061 Stearoyllipoteichoic acid (n=24), linked, D-alanine substituted + 0.0018061 Anteisoheptadecanoyllipoteichoic acid (n=24), linked, D-alanine substituted + 0.0018061 Isoheptadecanoyllipoteichoic acid (n=24), linked, D-alanine substituted + 0.0018061 minor teichoic acid (acetylgalactosamine glucose phosphate, n=30) + 0.0018061 Stearoyllipoteichoic acid (n=24), linked, N-acetyl-D-glucosamine + 0.0018061 Anteisoheptadecanoyllipoteichoic acid (n=24), linked, N-acetyl-D-glucosamine + 0.0018061 Isoheptadecanoyllipoteichoic acid (n=24), linked, N-acetyl-D-glucosamine + 0.0018061 glycerol teichoic acid (n=45), linked, D-ala substituted + 0.0018061 glycerol teichoic acid (n=45), linked, glucose substituted + 0.0018061 glycerol teichoic acid (n=45), linked, unsubstituted + 0.054496 L-tryptophan + 0.30772 L-valine + 0.0079397 Zinc + DNA replication + Protein biosynthesis + 0.0079397 Chloride + RNA transcription -> 41.257 H+ + 41.2491 phosphate + 0.18489 Diphosphate + 41.257 ADP + 0.0079397 apoprotein + 0.0079397 Cobinamide + Produced biomass + 0.0079397 5,6-Dimethylbenzimidazole + 0.0072242 Peptidoglycan polymer (n-1 subunits)  (cytosol)